Metabolic pathways - Brucella abortus NCTC 10505 (part 6 of 7)
KEGG pathway babc01100
Organism: Brucella abortus NCTC 10505 (Prokaryotes > Bacteria > Alphaproteobacteria > Brucella)
Genes are placed on KEGG's reference pathway by orthology. The organism may not use every step.

## Further reactions
- (S)-Methylmalonate semialdehyde <=> Propanoyl-CoA. (S)-Methylmalonate semialdehyde + CoA + NAD+ <=> Propanoyl-CoA + CO2 + NADH + H+ (R00935, EC 1.2.1.27). Catalysed by malonate-semialdehyde dehydrogenase (acetylating) / methylmalonate-semialdehyde dehydrogenase: mmsA.
- (S)-Methylmalonate semialdehyde <=> Methylmalonate. (S)-Methylmalonate semialdehyde + NAD+ + H2O <=> Methylmalonate + NADH + H+ (R03869, EC 1.2.1.3). Catalysed by aldehyde dehydrogenase (NAD+): DO78_129, aldA, DO78_2837.
- (S)-Methylmalonate semialdehyde <=> L-3-Aminoisobutanoate. L-Alanine + (S)-Methylmalonate semialdehyde <=> Pyruvate + L-3-Aminoisobutanoate (R04187, EC 2.6.1.18). Catalysed by beta-alanine--pyruvate transaminase: DO78_2749.
- 2-Methylpropanoyl-CoA <=> [Dihydrolipoyllysine-residue (2-methylpropanoyl)transferase] S-(2-methylpropanoyl)dihydrolipoyllysine. 2-Methylpropanoyl-CoA + Enzyme N6-(dihydrolipoyl)lysine <=> CoA + [Dihydrolipoyllysine-residue (2-methylpropanoyl)transferase] S-(2-methylpropanoyl)dihydrolipoyllysine (R02662, EC 2.3.1.168). Catalysed by 2-oxoisovalerate dehydrogenase E2 component (dihydrolipoyl transacylase): bkdB.
- D-Phenylalanine <=> Phenylpyruvate. D-Phenylalanine + H2O + Quinone <=> Phenylpyruvate + Ammonia + Hydroquinone (R01374, EC 1.4.5.1). Catalysed by D-amino-acid dehydrogenase: DO78_2747.
- D-Phenylalanine <=> Phenylpyruvate. D-Phenylalanine + 2-Oxoglutarate <=> Phenylpyruvate + D-Glutamate (R01582, EC 2.6.1.21). Catalysed by D-alanine transaminase: DO78_2757.
- 2-Phenylacetamide <=> Phenylacetic acid. 2-Phenylacetamide + H2O <=> Phenylacetic acid + Ammonia (R02540, EC 3.5.1.4). Catalysed by amidase: DO78_2920, DO78_3119.
- 3-Fumarylpyruvate <=> Fumarate + Pyruvate. 3-Fumarylpyruvate + H2O <=> Fumarate + Pyruvate (R01085, EC 3.7.1.20). Catalysed by fumarylpyruvate hydrolase: DO78_2078.
- 4-Hydroxy-3-methoxy-benzaldehyde <=> Vanillate. 4-Hydroxy-3-methoxy-benzaldehyde + NAD+ + H2O <=> Vanillate + NADH + H+ (R05699, EC 1.2.1.67). Catalysed by vanillin dehydrogenase: DO78_319.
- Itaconate <=> Itaconyl-CoA. ATP + Itaconate + CoA <=> ADP + Orthophosphate + Itaconyl-CoA (R02404, EC 6.2.1.5). Catalysed by succinyl-CoA synthetase alpha subunit: sucD; succinyl-CoA synthetase beta subunit: sucC.
- Itaconate <=> Itaconyl-CoA. Succinyl-CoA + Itaconate <=> Succinate + Itaconyl-CoA (R02407, EC 2.8.3.-). Catalysed by itaconate CoA-transferase: DO78_3182.
- Glycerone phosphate <=> Methylglyoxal. Glycerone phosphate <=> Methylglyoxal + Orthophosphate (R01016, EC 4.2.3.3). Catalysed by methylglyoxal synthase: mgsA (DO78_2867).
- 2-Deoxy-5-keto-D-gluconic acid 6-phosphate <=> 2-Deoxy-5-keto-D-gluconic acid. 2-Deoxy-5-keto-D-gluconic acid + ATP <=> 2-Deoxy-5-keto-D-gluconic acid 6-phosphate + ADP (R05661, EC 2.7.1.92). Catalysed by 5-dehydro-2-deoxygluconokinase: DO78_2550.
- D-Ribulose 5-phosphate <=> D-Ribulose. ATP + D-Ribulose <=> ADP + D-Ribulose 5-phosphate (R01526, EC 2.7.1.47). Catalysed by D-ribulokinase: DO78_2175.
- D-Ribulose <=> Ribitol. Ribitol + NAD+ <=> D-Ribulose + NADH + H+ (R01895, EC 1.1.1.56). Catalysed by ribitol 2-dehydrogenase: rbtD (DO78_2174).
- GTP <=> GMP. GTP + H2O <=> GMP + Diphosphate (R00426, EC 3.6.1.9). Catalysed by nucleoside triphosphate diphosphatase: DO78_978.
- GTP <=> Guanosine 3'-diphosphate 5'-triphosphate. ATP + GTP <=> AMP + Guanosine 3'-diphosphate 5'-triphosphate (R00429, EC 2.7.6.5). Catalysed by GTP diphosphokinase / guanosine-3',5'-bis(diphosphate) 3'-diphosphatase: rsh (DO78_579).
- Guanosine 3'-diphosphate 5'-triphosphate <=> Guanosine 3',5'-bis(diphosphate). Guanosine 3'-diphosphate 5'-triphosphate + H2O <=> Guanosine 3',5'-bis(diphosphate) + Orthophosphate (R03409, EC 3.6.1.11, 3.6.1.40). Catalysed by exopolyphosphatase / guanosine-5'-triphosphate,3'-diphosphate pyrophosphatase: DO78_2522, ppx (DO78_675).
- Guanosine 3',5'-bis(diphosphate) <=> GDP. Guanosine 3',5'-bis(diphosphate) + H2O <=> GDP + Diphosphate (R00336, EC 3.1.7.2). Catalysed by GTP diphosphokinase / guanosine-3',5'-bis(diphosphate) 3'-diphosphatase: rsh.
- GDP <=> GTP. GTP + Pyruvate <=> GDP + Phosphoenolpyruvate (R00430, EC 2.7.1.40). Catalysed by pyruvate kinase: pyk.
- Guanine <=> GMP. GMP + Diphosphate <=> Guanine + 5-Phospho-alpha-D-ribose 1-diphosphate (R01229, EC 2.4.2.22, 2.4.2.8). Catalysed by hypoxanthine phosphoribosyltransferase: hpt (DO78_1825); xanthine phosphoribosyltransferase: DO78_955.
- Xanthine <=> Xanthosine 5'-phosphate. Xanthosine 5'-phosphate + Diphosphate <=> Xanthine + 5-Phospho-alpha-D-ribose 1-diphosphate (R02142, EC 2.4.2.22, 2.4.2.8). Catalysed by hypoxanthine phosphoribosyltransferase: hpt; xanthine phosphoribosyltransferase: DO78_955.
- Xanthosine 5'-phosphate <=> Xanthosine. Xanthosine 5'-phosphate + H2O <=> Xanthosine + Orthophosphate (R02719, EC 3.1.3.5). Catalysed by 5'/3'-nucleotidase: surE.
- dGTP <=> dGMP. dGTP + H2O <=> dGMP + Diphosphate (R01855, EC 3.6.1.-). Catalysed by XTP/dITP diphosphohydrolase: rdgB (DO78_102).
- dGTP <=> Deoxyguanosine. dGTP + H2O <=> Deoxyguanosine + Triphosphate (R01856, EC 3.1.5.1). Catalysed by dGTPase: dgt (DO78_791).
- Deoxyguanosine <=> dGMP. dGMP + H2O <=> Deoxyguanosine + Orthophosphate (R01968, EC 3.1.3.5, 3.1.3.89). Catalysed by 5'/3'-nucleotidase: surE; 5'-nucleotidase: DO78_592.
- Dihydrofolate <=> Folate. Dihydrofolate + NAD+ <=> Folate + NADH + H+ (R02235, EC 1.5.1.3). Catalysed by dihydrofolate reductase: DO78_1288.
- Folate <=> Tetrahydrofolate. Tetrahydrofolate + 2 NAD+ <=> Folate + 2 NADH + 2 H+ (R00937, EC 1.5.1.3). Catalysed by dihydrofolate reductase: DO78_1288.
- Tetrahydrofolate <=> 10-Formyltetrahydrofolate. 10-Formyltetrahydrofolate + H2O <=> Formate + Tetrahydrofolate (R00944, EC 3.5.1.10). Catalysed by formyltetrahydrofolate deformylase: purU (DO78_2733).
- Folinic acid <=> 5,10-Methenyltetrahydrofolate. ATP + Folinic acid + H+ <=> ADP + Orthophosphate + 5,10-Methenyltetrahydrofolate (R02301, EC 6.3.3.2). Catalysed by 5-formyltetrahydrofolate cyclo-ligase: DO78_1590.
- Tetrahydrofolate <=> 10-Formyltetrahydrofolate. L-Methionyl-tRNA + 10-Formyltetrahydrofolate <=> Tetrahydrofolate + N-Formylmethionyl-tRNA (R03940, EC 2.1.2.9). Catalysed by methionyl-tRNA formyltransferase: fmt (DO78_2855).
- Tetrahydrofolate <=> 5,10-Methenyltetrahydrofolate. 5'-Phosphoribosylglycinamide + 5,10-Methenyltetrahydrofolate + H2O <=> 5'-Phosphoribosyl-N-formylglycinamide + Tetrahydrofolate (R04326, EC 2.1.2.2). Catalysed by phosphoribosylglycinamide formyltransferase 1: purN.
- Folate <=> Tetrahydrofolate. Tetrahydrofolate + 2 NADP+ <=> Folate + 2 NADPH + 2 H+ (R00940, EC 1.5.1.3). Catalysed by dihydrofolate reductase: DO78_1288.
- Dihydrofolate <=> Folate. Dihydrofolate + NADP+ <=> Folate + NADPH + H+ (R02236, EC 1.5.1.3). Catalysed by dihydrofolate reductase: DO78_1288.
- L-Methionine <=> Methanethiol. O-Acetyl-L-homoserine + Methanethiol <=> L-Methionine + Acetate (R00651, EC 2.5.1.49). Catalysed by O-acetylhomoserine (thiol)-lyase: DO78_714.
- Thiosulfate <=> Sulfite. Thiosulfate + Cyanide ion <=> Sulfite + Thiocyanate (R01931, EC 2.8.1.1). Catalysed by thiosulfate/3-mercaptopyruvate sulfurtransferase: DO78_964.
- AMP <=> Adenine. AMP + H2O <=> Adenine + D-Ribose 5-phosphate (R00182, EC 3.2.2.4). Catalysed by AMP nucleosidase: amn (DO78_556).
- Adenosine <=> Adenine. Adenosine + Orthophosphate <=> Adenine + alpha-D-Ribose 1-phosphate (R01561, EC 2.4.2.1). Catalysed by purine-nucleoside/S-methyl-5'-thioadenosine phosphorylase / adenosine deaminase: DO78_1407.
- AMP <=> Adenine. AMP + Diphosphate <=> Adenine + 5-Phospho-alpha-D-ribose 1-diphosphate (R00190, EC 2.4.2.7). Catalysed by adenine phosphoribosyltransferase: apt (DO78_1417).
- ATP <=> AMP. ATP + H2O <=> AMP + Diphosphate (R00087, EC 3.6.1.9). Catalysed by nucleoside triphosphate diphosphatase: DO78_978.
- dATP <=> dADP. dATP + Pyruvate <=> dADP + Phosphoenolpyruvate (R01138, EC 2.7.1.40). Catalysed by pyruvate kinase: pyk.
- dADP <=> dAMP. ATP + dAMP <=> ADP + dADP (R01547, EC 2.7.4.3). Catalysed by adenylate kinase: DO78_1116, DO78_647.
- dAMP <=> Deoxyadenosine. dAMP + H2O <=> Deoxyadenosine + Orthophosphate (R02088, EC 3.1.3.5, 3.1.3.89). Catalysed by 5'/3'-nucleotidase: surE; 5'-nucleotidase: DO78_592.
- L-Methionine <=> Methanethiol. L-Methionine + H2O <=> Methanethiol + Ammonia + 2-Oxobutanoate (R00654, EC 4.4.1.11). Catalysed by methionine-gamma-lyase: DO78_1806.
- Cob(II)yrinate a,c diamide <=> Cob(I)yrinate a,c diamide. 2 Cob(II)yrinate a,c diamide + Reduced FMN <=> 2 Cob(I)yrinate a,c diamide + FMN + 2 H+ (R05218, EC 1.16.8.-). Catalysed by cob(II)yrinic acid a,c-diamide reductase: DO78_1192.
- Cob(I)yrinate a,c diamide <=> Adenosyl cobyrinate a,c diamide. Cob(I)yrinate a,c diamide + ATP <=> Adenosyl cobyrinate a,c diamide + Triphosphate (R05220, EC 2.5.1.17). Catalysed by cob(I)alamin adenosyltransferase: DO78_1815; cob(I)alamin adenosyltransferase: cobO.
- 1-(5'-Phosphoribosyl)-5-amino-4-imidazolecarboxamide <=> 5-Amino-4-imidazolecarboxyamide. 1-(5'-Phosphoribosyl)-5-amino-4-imidazolecarboxamide + Diphosphate <=> 5-Amino-4-imidazolecarboxyamide + 5-Phospho-alpha-D-ribose 1-diphosphate (R04378, EC 2.4.2.7). Catalysed by adenine phosphoribosyltransferase: apt.
- Hypoxanthine <=> Adenine. Adenine + H2O <=> Hypoxanthine + Ammonia (R01244, EC 3.5.4.2). Catalysed by adenine deaminase: ade (DO78_2495).
- IMP <=> Hypoxanthine. IMP + Diphosphate <=> Hypoxanthine + 5-Phospho-alpha-D-ribose 1-diphosphate (R01132, EC 2.4.2.8). Catalysed by hypoxanthine phosphoribosyltransferase: hpt.
- Dimethylallyl diphosphate <=> tRNA containing 6-isopentenyladenosine. Dimethylallyl diphosphate + tRNA adenine <=> Diphosphate + tRNA containing 6-isopentenyladenosine (R01122, EC 2.5.1.75). Catalysed by tRNA dimethylallyltransferase: miaA (DO78_1281).
- 3-Methyl-2-oxobutanoic acid <=> [Dihydrolipoyllysine-residue (2-methylpropanoyl)transferase] S-(2-methylpropanoyl)dihydrolipoyllysine. 3-Methyl-2-oxobutanoic acid + Enzyme N6-(lipoyl)lysine <=> [Dihydrolipoyllysine-residue (2-methylpropanoyl)transferase] S-(2-methylpropanoyl)dihydrolipoyllysine + CO2 (R01701, EC 1.2.4.4). Catalysed by 2-oxoisovalerate dehydrogenase E1 component subunit alpha: bkdA1; 2-oxoisovalerate dehydrogenase E1 component subunit beta: bkdA2; 2-oxoisovalerate dehydrogenase E1 component: DO78_2902, DO78_3059.
- 2-Oxobutanoate <=> 2-(alpha-Hydroxypropyl)thiamine diphosphate. 2-Oxobutanoate + Thiamin diphosphate <=> 2-(alpha-Hydroxypropyl)thiamine diphosphate + CO2 (R10996, EC 1.2.4.4). Catalysed by 2-oxoisovalerate dehydrogenase E1 component subunit alpha: bkdA1; 2-oxoisovalerate dehydrogenase E1 component subunit beta: bkdA2; 2-oxoisovalerate dehydrogenase E1 component: DO78_2902, DO78_3059.
- 2-(alpha-Hydroxypropyl)thiamine diphosphate <=> Enzyme N6-(S-propyldihydrolipoyl)lysine. 2-(alpha-Hydroxypropyl)thiamine diphosphate + Enzyme N6-(lipoyl)lysine <=> Enzyme N6-(S-propyldihydrolipoyl)lysine + Thiamin diphosphate (R10997, EC 1.2.4.4). Catalysed by 2-oxoisovalerate dehydrogenase E1 component subunit alpha: bkdA1; 2-oxoisovalerate dehydrogenase E1 component subunit beta: bkdA2; 2-oxoisovalerate dehydrogenase E1 component: DO78_2902, DO78_3059.
- (S)-3-Methyl-2-oxopentanoic acid <=> [Dihydrolipoyllysine-residue (2-methylpropanoyl)transferase] S-(2-methylbutanoyl)dihydrolipoyllysine. (S)-3-Methyl-2-oxopentanoic acid + Enzyme N6-(lipoyl)lysine <=> [Dihydrolipoyllysine-residue (2-methylpropanoyl)transferase] S-(2-methylbutanoyl)dihydrolipoyllysine + CO2 (R04225, EC 1.2.4.4). Catalysed by 2-oxoisovalerate dehydrogenase E1 component subunit alpha: bkdA1; 2-oxoisovalerate dehydrogenase E1 component subunit beta: bkdA2; 2-oxoisovalerate dehydrogenase E1 component: DO78_2902, DO78_3059.
- (S)-2-Methylbutanoyl-CoA <=> [Dihydrolipoyllysine-residue (2-methylpropanoyl)transferase] S-(2-methylbutanoyl)dihydrolipoyllysine. (S)-2-Methylbutanoyl-CoA + Enzyme N6-(dihydrolipoyl)lysine <=> CoA + [Dihydrolipoyllysine-residue (2-methylpropanoyl)transferase] S-(2-methylbutanoyl)dihydrolipoyllysine (R03174, EC 2.3.1.168). Catalysed by 2-oxoisovalerate dehydrogenase E2 component (dihydrolipoyl transacylase): bkdB.
- alpha-D-Glucose <=> D-Fructose (R00878, EC 5.3.1.5). Catalysed by xylose isomerase: xylA (DO78_481).
- D-Fructose <=> D-Fructose 6-phosphate. ATP + D-Fructose <=> ADP + D-Fructose 6-phosphate (R00760, EC 2.7.1.4). Catalysed by fructokinase: DO78_44.
- D-Fructose 1-phosphate <=> Glycerone phosphate. D-Fructose 1-phosphate <=> Glycerone phosphate + D-Glyceraldehyde (R02568, EC 4.1.2.13). Catalysed by fructose-bisphosphate aldolase, class II: fba.
- D-Mannose <=> D-Mannose 6-phosphate. Protein N(pi)-phospho-L-histidine + D-Mannose <=> Protein histidine + D-Mannose 6-phosphate (R02630, EC 2.7.1.191). Catalysed by mannose PTS system EIIA component: DO78_1932.
- alpha-D-Glucose <=> beta-D-Glucose (R01602, EC 5.1.3.3). Catalysed by aldose 1-epimerase: galm.
- beta-D-Glucose <=> beta-D-Glucose 6-phosphate. ATP + beta-D-Glucose <=> ADP + beta-D-Glucose 6-phosphate (R01600, EC 2.7.1.2). Catalysed by glucokinase: glk.
- CTP <=> CMP. CTP + H2O <=> CMP + Diphosphate (R00515, EC 3.6.1.9, 3.6.1.-). Catalysed by nucleoside triphosphate diphosphatase: DO78_978; nucleoside triphosphate pyrophosphatase: maf (DO78_1906), maf (DO78_209).
- CMP <=> Cytidine. CMP + H2O <=> Cytidine + Orthophosphate (R00511, EC 3.1.3.5). Catalysed by 5'/3'-nucleotidase: surE.
- CDP <=> CMP. ATP + CMP <=> ADP + CDP (R00512, EC 2.7.4.25). Catalysed by CMP/dCMP kinase: cmk (DO78_2045).
- dCTP <=> dUTP. dCTP + H2O <=> dUTP + Ammonia (R02325, EC 3.5.4.13). Catalysed by dCTP deaminase: DO78_262.
- dUDP <=> dUMP. ATP + dUMP <=> ADP + dUDP (R02098, EC 2.7.4.9). Catalysed by dTMP kinase: tmk.
- D-Lysine <=> 6-Amino-2-oxohexanoate. D-Lysine + 2-Oxo acid <=> 6-Amino-2-oxohexanoate + D-Amino acid (R02851, EC 2.6.1.21). Catalysed by D-alanine transaminase: DO78_2757.
- L-Serine <=> Dehydroalanine. L-Serine <=> Dehydroalanine + H2O (R00590, EC 4.3.1.17). Catalysed by L-serine dehydratase: DO78_1082.
- L-Serine <=> 5,10-Methylenetetrahydromethanopterin. L-Serine + 5,6,7,8-Tetrahydromethanopterin <=> 5,10-Methylenetetrahydromethanopterin + Glycine + H2O (R09099, EC 2.1.2.1). Catalysed by glycine hydroxymethyltransferase: DO78_687.
- N-Acetyl-D-glucosamine <=> N-Acetyl-alpha-D-glucosamine 1-phosphate. N-Acetyl-D-glucosamine + ATP <=> N-Acetyl-alpha-D-glucosamine 1-phosphate + ADP (R08968, EC 2.7.1.162, 2.7.1.-). Catalysed by N-acetylmuramate 1-kinase: DO78_1936.
- Chitobiose <=> N-Acetyl-D-glucosamine. Chitobiose + H2O <=> 2 N-Acetyl-D-glucosamine (R00022, EC 3.2.1.52). Catalysed by beta-N-acetylhexosaminidase: DO78_794.
- Uroporphyrinogen I <=> Coproporphyrinogen I. Uroporphyrinogen I <=> Coproporphyrinogen I + 4 CO2 (R04972, EC 4.1.1.37). Catalysed by uroporphyrinogen decarboxylase: hemE.
- Heme <=> Heme O. Heme + H2O + trans,trans-Farnesyl diphosphate <=> Heme O + Diphosphate (R07411, EC 2.5.1.141). Catalysed by heme o synthase: cyoE (DO78_408).
- Heme O <=> Heme A. Heme O + H2O + 2 Acceptor <=> Heme A + 2 Reduced acceptor (R07412, EC 1.17.99.9). Catalysed by heme a synthase: DO78_708.
- Hydroxyproline <=> L-1-Pyrroline-3-hydroxy-5-carboxylate. Hydroxyproline + NAD+ <=> L-1-Pyrroline-3-hydroxy-5-carboxylate + NADH + H+ (R03291, EC 1.5.1.2). Catalysed by pyrroline-5-carboxylate reductase: proC.
- Hydroxyproline <=> L-1-Pyrroline-3-hydroxy-5-carboxylate. Hydroxyproline + NADP+ <=> L-1-Pyrroline-3-hydroxy-5-carboxylate + NADPH + H+ (R03293, EC 1.5.1.2). Catalysed by pyrroline-5-carboxylate reductase: proC.
- alpha-D-Ribose 1-phosphate <=> D-Ribose 5-phosphate (R01057, EC 5.4.2.2). Catalysed by phosphoglucomutase: pgm.
- UMP <=> UTP. UTP + H2O <=> UMP + Diphosphate (R00662, EC 3.6.1.9, 3.6.1.-). Catalysed by nucleoside triphosphate diphosphatase: DO78_978; nucleoside triphosphate pyrophosphatase: maf.
- UMP <=> Uridine. UMP + H2O <=> Uridine + Orthophosphate (R00963, EC 3.1.3.5). Catalysed by 5'/3'-nucleotidase: surE.
- UMP <=> Uracil. UMP + Diphosphate <=> Uracil + 5-Phospho-alpha-D-ribose 1-diphosphate (R00966, EC 2.4.2.9). Catalysed by uracil phosphoribosyltransferase: upp (DO78_2886).
- Thiamin diphosphate <=> Thiamin triphosphate. Thiamin diphosphate + ADP <=> Thiamin triphosphate + AMP (R11319, EC 2.7.4.3). Catalysed by adenylate kinase: DO78_1116, DO78_647.
- Inositol 1-phosphate <=> myo-Inositol. Inositol 1-phosphate + H2O <=> myo-Inositol + Orthophosphate (R01185, EC 3.1.3.25). Catalysed by myo-inositol-1(or 4)-monophosphatase: suhB, DO78_2124, DO78_2554.
- myo-Inositol <=> 2,4,6/3,5-Pentahydroxycyclohexanone. myo-Inositol + NAD+ <=> 2,4,6/3,5-Pentahydroxycyclohexanone + NADH + H+ (R01183, EC 1.1.1.18). Catalysed by myo-inositol 2-dehydrogenase / D-chiro-inositol 1-dehydrogenase: idhA (DO78_2548).
- 2,4,6/3,5-Pentahydroxycyclohexanone <=> 3D-3,5/4-Trihydroxycyclohexane-1,2-dione. 2,4,6/3,5-Pentahydroxycyclohexanone <=> 3D-3,5/4-Trihydroxycyclohexane-1,2-dione + H2O (R02782, EC 4.2.1.44). Catalysed by inosose dehydratase: DO78_2552.
- 3D-3,5/4-Trihydroxycyclohexane-1,2-dione <=> 5-Deoxy-D-glucuronate. 3D-3,5/4-Trihydroxycyclohexane-1,2-dione + H2O <=> 5-Deoxy-D-glucuronate (R08603, EC 3.7.1.22). Catalysed by 3D-(3,5/4)-trihydroxycyclohexane-1,2-dione acylhydrolase (decyclizing): DO78_2551.
- 5-Deoxy-D-glucuronate <=> 2-Deoxy-5-keto-D-gluconic acid (R08503, EC 5.3.1.30). Catalysed by 5-deoxy-glucuronate isomerase: DO78_2553.
- Menaquinone <=> Menaquinol. Menaquinone + H+ + NADH <=> Menaquinol + NAD+ (R02964, EC 1.6.5.2). Catalysed by NAD(P)H dehydrogenase (quinone): wrbA (DO78_958).
- 4-Hydroxybenzoate <=> 3,4-Dihydroxybenzoate. 4-Hydroxybenzoate + Oxygen + NADPH + H+ <=> 3,4-Dihydroxybenzoate + NADP+ + H2O (R01298, EC 1.14.13.2). Catalysed by p-hydroxybenzoate 3-monooxygenase: pobA (DO78_2482).
- 2-Polyprenyl-6-methoxyphenol <=> 2-Polyprenyl-6-methoxy-1,4-benzoquinone. 2-Polyprenyl-6-methoxyphenol + Oxygen <=> 2-Polyprenyl-6-methoxy-1,4-benzoquinone + H2O (R08773, EC 1.14.13.-). Catalysed by 2-octaprenyl-6-methoxyphenol hydroxylase: DO78_1746, DO78_2417.
- 2-Polyprenyl-6-methoxy-1,4-benzoquinone <=> 2-Polyprenyl-3-methyl-6-methoxy-1,4-benzoquinone. 2-Polyprenyl-6-methoxy-1,4-benzoquinone + S-Adenosyl-L-methionine <=> 2-Polyprenyl-3-methyl-6-methoxy-1,4-benzoquinone + S-Adenosyl-L-homocysteine (R08774). Catalysed by demethylmenaquinone methyltransferase / 2-methoxy-6-polyprenyl-1,4-benzoquinol methylase: DO78_2884.
- Links Ubiquinol and Ubiquinone. 2 Ubiquinol + Oxygen + 4 H+ <=> 2 Ubiquinone + 2 H2O + 4 H+ (R11325, EC 7.1.1.7). Catalysed by cytochrome bd ubiquinol oxidase subunit I: DO78_2360; cytochrome bd ubiquinol oxidase subunit II: cydB (DO78_2361).
- Links Ubiquinol and Ubiquinone. 2 Ubiquinol + Oxygen + 8 H+ <=> 2 Ubiquinone + 2 H2O + 8 H+ (R11335, EC 7.1.1.3). Catalysed by cytochrome o ubiquinol oxidase subunit II: cyoA (DO78_2059); cytochrome o ubiquinol oxidase subunit I: DO78_2060.
- Carboxynorspermidine <=> Norspermidine. Carboxynorspermidine <=> Norspermidine + CO2 (R09082, EC 4.1.1.96). Catalysed by carboxynorspermidine decarboxylase: nspC (DO78_287).
- meso-2,6-Diaminoheptanedioate <=> UDP-N-acetylmuramoyl-L-alanyl-gamma-D-glutamyl-meso-2,6-diaminopimelate. ATP + UDP-N-acetylmuramoyl-L-alanyl-D-glutamate + meso-2,6-Diaminoheptanedioate <=> ADP + Orthophosphate + UDP-N-acetylmuramoyl-L-alanyl-gamma-D-glutamyl-meso-2,6-diaminopimelate (R02788, EC 6.3.2.13). Catalysed by UDP-N-acetylmuramoyl-L-alanyl-D-glutamate--2,6-diaminopimelate ligase: murE (DO78_1324).
- UDP-N-acetylmuramoyl-L-alanyl-gamma-D-glutamyl-meso-2,6-diaminopimelate <=> UDP-N-acetylmuramoyl-L-alanyl-D-glutamyl-6-carboxy-L-lysyl-D-alanyl-D-alanine. ATP + UDP-N-acetylmuramoyl-L-alanyl-gamma-D-glutamyl-meso-2,6-diaminopimelate + D-Alanyl-D-alanine <=> ADP + Orthophosphate + UDP-N-acetylmuramoyl-L-alanyl-D-glutamyl-6-carboxy-L-lysyl-D-alanyl-D-alanine (R04617, EC 6.3.2.10). Catalysed by UDP-N-acetylmuramoyl-tripeptide--D-alanyl-D-alanine ligase: murF (DO78_1323).
- UDP-N-acetylmuramoyl-L-alanyl-D-glutamyl-6-carboxy-L-lysyl-D-alanyl-D-alanine <=> Undecaprenyl-diphospho-N-acetylmuramoyl-L-alanyl-D-glutamyl-meso-2,6-diaminopimeloyl-D-alanyl-D-alanine. UDP-N-acetylmuramoyl-L-alanyl-D-glutamyl-6-carboxy-L-lysyl-D-alanyl-D-alanine + di-trans,poly-cis-Undecaprenyl phosphate <=> UMP + Undecaprenyl-diphospho-N-acetylmuramoyl-L-alanyl-D-glutamyl-meso-2,6-diaminopimeloyl-D-alanyl-D-alanine (R05630, EC 2.7.8.13). Catalysed by phospho-N-acetylmuramoyl-pentapeptide-transferase: mraY (DO78_1322).
- Undecaprenyl-diphospho-N-acetylmuramoyl-L-alanyl-D-glutamyl-meso-2,6-diaminopimeloyl-D-alanyl-D-alanine <=> Undecaprenyl-diphospho-N-acetylmuramoyl-(N-acetylglucosamine)-L-alanyl-D-glutamyl-meso-2,6-diaminopimeloyl-D-alanyl-D-alanine. Undecaprenyl-diphospho-N-acetylmuramoyl-L-alanyl-D-glutamyl-meso-2,6-diaminopimeloyl-D-alanyl-D-alanine + UDP-N-acetyl-alpha-D-glucosamine <=> Undecaprenyl-diphospho-N-acetylmuramoyl-(N-acetylglucosamine)-L-alanyl-D-glutamyl-meso-2,6-diaminopimeloyl-D-alanyl-D-alanine + UDP (R05032, EC 2.4.1.227). Catalysed by UDP-N-acetylglucosamine--N-acetylmuramyl-(pentapeptide) pyrophosphoryl-undecaprenol N-acetylglucosamine transferase: murG (DO78_1319).
- UDP-glucose <=> D-Glucose 1-phosphate. UDP-glucose + H2O <=> UMP + D-Glucose 1-phosphate (R00287, EC 3.6.1.9). Catalysed by nucleoside triphosphate diphosphatase: DO78_978.
- D-Glucuronolactone <=> D-Glucarate. D-Glucuronolactone + NAD+ + 2 H2O <=> D-Glucarate + NADH + H+ (R02957, EC 1.2.1.3). Catalysed by aldehyde dehydrogenase (NAD+): DO78_129, aldA, DO78_2837.
- 2,5-Dioxopentanoate <=> 2-Oxoglutarate. 2,5-Dioxopentanoate + NAD+ + H2O <=> 2-Oxoglutarate + NADH + H+ (R11768, EC 1.2.1.-). Catalysed by alpha-ketoglutaric semialdehyde dehydrogenase: DO78_134.
- O-Succinyl-L-homoserine <=> L-Homocysteine. O-Succinyl-L-homoserine + Hydrogen sulfide <=> L-Homocysteine + Succinate (R01288, EC 2.5.1.-). Catalysed by O-succinylhomoserine sulfhydrylase: metZ (DO78_261).
- Indole-3-acetaldehyde <=> Indole-3-acetate. Indole-3-acetaldehyde + NAD+ + H2O <=> Indole-3-acetate + NADH + H+ (R02678, EC 1.2.1.3). Catalysed by aldehyde dehydrogenase (NAD+): DO78_129, aldA, DO78_2837.
- (Indol-3-yl)acetamide <=> Indole-3-acetate. (Indol-3-yl)acetamide + H2O <=> Indole-3-acetate + Ammonia (R03096, EC 3.5.1.4). Catalysed by amidase: DO78_2920, DO78_3119.
- 3-Oxoadipyl-CoA <=> 3-Oxoadipate. Succinyl-CoA + 3-Oxoadipate <=> Succinate + 3-Oxoadipyl-CoA (R02990, EC 2.8.3.6). Catalysed by 3-oxoadipate CoA-transferase, alpha subunit: DO78_2479; 3-oxoadipate CoA-transferase, beta subunit: DO78_2478.
- 3-Hydroxyanthranilate <=> Cinnavalininate. 2 3-Hydroxyanthranilate + 4 Oxygen <=> Cinnavalininate + 2 Superoxide + 2 Hydrogen peroxide + 2 H+ (R02670, EC 1.11.1.6). Catalysed by catalase: katA (DO78_2251).
- Nicotinate D-ribonucleotide <=> Nicotinate. Nicotinate D-ribonucleotide + Diphosphate + ADP + Orthophosphate <=> Nicotinate + 5-Phospho-alpha-D-ribose 1-diphosphate + ATP + H2O + H+ (R01724, EC 6.3.4.21). Catalysed by nicotinate phosphoribosyltransferase: pncB (DO78_41).
- Nicotinate <=> Nicotinamide. Nicotinamide + H2O <=> Nicotinate + Ammonia (R01268, EC 3.5.1.19). Catalysed by nicotinamidase/pyrazinamidase: DO78_1351.
- Nicotinate D-ribonucleotide <=> Deamino-NAD+. Deamino-NAD+ + H2O <=> AMP + Nicotinate D-ribonucleotide (R03004, EC 3.6.1.22, 3.6.1.9). Catalysed by NAD+ diphosphatase: DO78_2055; nucleoside triphosphate diphosphatase: DO78_978.
- Nicotinate D-ribonucleotide <=> Nicotinate D-ribonucleoside. Nicotinate D-ribonucleotide + H2O <=> Nicotinate D-ribonucleoside + Orthophosphate (R03346, EC 3.1.3.5). Catalysed by 5'/3'-nucleotidase: surE.
- NAD+ <=> NADP+. ATP + NAD+ <=> ADP + NADP+ (R00104, EC 2.7.1.23). Catalysed by NAD+ kinase: DO78_848.
- NAD+ <=> NADP+. NADPH + NAD+ + H+ <=> NADP+ + NADH + H+ (R13176, EC 7.1.1.1). Catalysed by proton-translocating NAD(P)+ transhydrogenase subunit alpha: DO78_2794, DO78_2795; proton-translocating NAD(P)+ transhydrogenase subunit beta: pntB (DO78_2793).
- dGDP <=> dGTP. dGTP + Pyruvate <=> dGDP + Phosphoenolpyruvate (R01858, EC 2.7.1.40). Catalysed by pyruvate kinase: pyk.
- dGDP <=> dGMP. ATP + dGMP <=> ADP + dGDP (R02090, EC 2.7.4.8). Catalysed by guanylate kinase: gmk.
- dCDP <=> dCMP. ATP + dCMP <=> ADP + dCDP (R01665, EC 2.7.4.25). Catalysed by CMP/dCMP kinase: cmk.
- Links Enzyme N6-(lipoyl)lysine + 4-Methyl-2-oxopentanoate and [Dihydrolipoyllysine-residue (2-methylpropanoyl)transferase] S-(3-methylbutanoyl)dihydrolipoyllysine. 4-Methyl-2-oxopentanoate + Enzyme N6-(lipoyl)lysine <=> [Dihydrolipoyllysine-residue (2-methylpropanoyl)transferase] S-(3-methylbutanoyl)dihydrolipoyllysine + CO2 (R01702, EC 1.2.4.4). Catalysed by 2-oxoisovalerate dehydrogenase E1 component subunit alpha: bkdA1; 2-oxoisovalerate dehydrogenase E1 component subunit beta: bkdA2; 2-oxoisovalerate dehydrogenase E1 component: DO78_2902, DO78_3059.
- L-Alanine <=> D-Alanine (R00401, EC 5.1.1.1). Catalysed by alanine racemase: alr (DO78_2746).
- 2,3-Dihydroxytoluene <=> 2-Hydroxy-6-keto-2,4-heptadienoate. 2,3-Dihydroxytoluene + Oxygen <=> 2-Hydroxy-6-keto-2,4-heptadienoate (R04089, EC 1.13.11.2). Catalysed by catechol 2,3-dioxygenase: DO78_765.
- 4-Guanidinobutanamide <=> 4-Guanidinobutanoate. 4-Guanidinobutanamide + H2O <=> 4-Guanidinobutanoate + Ammonia (R03180, EC 3.5.1.4). Catalysed by amidase: DO78_2920, DO78_3119.
- D-Arginine <=> 5-Guanidino-2-oxopentanoate. D-Arginine + 2-Oxo acid <=> 5-Guanidino-2-oxopentanoate + D-Amino acid (R02924, EC 2.6.1.21). Catalysed by D-alanine transaminase: DO78_2757.
- Indole <=> L-Tryptophan. L-Serine + Indole <=> L-Tryptophan + H2O (R00674, EC 4.2.1.20). Catalysed by tryptophan synthase alpha chain: trpA; tryptophan synthase beta chain: trpB.
- Pyridoxal phosphate <=> Pyridoxamine phosphate. Pyridoxamine phosphate + H2O + Oxygen <=> Pyridoxal phosphate + Ammonia + Hydrogen peroxide (R00277, EC 1.4.3.5). Catalysed by pyridoxamine 5'-phosphate oxidase: pdxH.
- Pyridoxamine phosphate <=> Pyridoxamine. ATP + Pyridoxamine <=> ADP + Pyridoxamine phosphate (R02493, EC 2.7.1.35). Catalysed by pyridoxine kinase: DO78_1680.
- 2-Dehydro-3-deoxy-D-gluconate <=> (4S)-4,6-Dihydroxy-2,5-dioxohexanoate. 2-Dehydro-3-deoxy-D-gluconate + NAD+ <=> (4S)-4,6-Dihydroxy-2,5-dioxohexanoate + NADH + H+ (R01542, EC 1.1.1.127). Catalysed by 2-dehydro-3-deoxy-D-gluconate 5-dehydrogenase: DO78_2800.
- O-Phospho-L-serine <=> L-Cysteine. O-Phospho-L-serine + Hydrogen sulfide <=> L-Cysteine + Orthophosphate (R07274, EC 2.5.1.47). Catalysed by cysteine synthase: cysK, DO78_962.
- Thiamine <=> 5-(2-Hydroxyethyl)-4-methylthiazole + 4-Amino-5-hydroxymethyl-2-methylpyrimidine. Thiamine + H2O <=> 4-Amino-5-hydroxymethyl-2-methylpyrimidine + 5-(2-Hydroxyethyl)-4-methylthiazole + H+ (R02133, EC 3.5.99.2). Catalysed by thiaminase (transcriptional activator TenA): tenA (DO78_136).
- 4-Amino-5-aminomethyl-2-methylpyrimidine <=> 4-Amino-5-hydroxymethyl-2-methylpyrimidine. 4-Amino-5-aminomethyl-2-methylpyrimidine + H2O <=> 4-Amino-5-hydroxymethyl-2-methylpyrimidine + Ammonia (R09993, EC 3.5.99.2). Catalysed by thiaminase (transcriptional activator TenA): tenA.
- dTTP <=> dTMP. dTTP + H2O <=> dTMP + Diphosphate (R11323, EC 3.6.1.9, 3.6.1.-). Catalysed by nucleoside triphosphate diphosphatase: DO78_978; nucleoside triphosphate pyrophosphatase: maf.
- Thymidine <=> dTMP. dTMP + H2O <=> Thymidine + Orthophosphate (R01569, EC 3.1.3.5, 3.1.3.89). Catalysed by 5'/3'-nucleotidase: surE; 5'-nucleotidase: DO78_592.
- 7,8-Diaminononanoate <=> 8-Amino-7-(carboxyamino)nonanoate. 7,8-Diaminononanoate + CO2 <=> 8-Amino-7-(carboxyamino)nonanoate (R12933, EC 6.3.3.3). Catalysed by dethiobiotin synthetase: bioD.
- 3-Hydroxypimeloyl-CoA <=> 3-Oxopimeloyl-CoA. 3-Hydroxypimeloyl-CoA + NAD+ <=> 3-Oxopimeloyl-CoA + NADH + H+ (R05305, EC 1.1.1.35). Catalysed by 3-hydroxyacyl-CoA dehydrogenase / enoyl-CoA hydratase / 3-hydroxybutyryl-CoA epimerase: DO78_2624.
- Biotin <=> Biotinyl-5'-AMP. ATP + Biotin <=> Diphosphate + Biotinyl-5'-AMP (R01074, EC 6.3.4.15). Catalysed by BirA family transcriptional regulator, biotin operon repressor / biotin---[acetyl-CoA-carboxylase] ligase: DO78_738.
- Biotinyl-5'-AMP <=> Holo-[carboxylase]. Biotinyl-5'-AMP + Apo-[carboxylase] <=> AMP + Holo-[carboxylase] (R05145, EC 6.3.4.15). Catalysed by BirA family transcriptional regulator, biotin operon repressor / biotin---[acetyl-CoA-carboxylase] ligase: DO78_738.
- (S)-Ureidoglycine <=> (S)-Ureidoglycolate. (S)-Ureidoglycine + H2O <=> (S)-Ureidoglycolate + Ammonia (R05554, EC 3.5.3.26). Catalysed by (S)-ureidoglycine aminohydrolase: DO78_298.
- (S)-Ureidoglycolate <=> Urea. (S)-Ureidoglycolate <=> Glyoxylate + Urea (R00776, EC 4.3.2.3). Catalysed by ureidoglycolate lyase: DO78_444.
- Urea <=> HCO3-. Urea + 2 H2O <=> HCO3- + 2 Ammonia (R13420, EC 3.5.1.5). Catalysed by urease subunit alpha: ureC (DO78_1253), ureC (DO78_227); urease subunit beta: ureB (DO78_1252), ureB1 (DO78_226); urease subunit gamma: ureA (DO78_1251), ureA1 (DO78_224).
- HCO3- <=> CO2. HCO3- + H+ <=> CO2 + H2O (R10092, EC 4.2.1.1). Catalysed by carbonic anhydrase: DO78_1679, DO78_2619.
- 4a-Hydroxytetrahydrobiopterin <=> Dihydrobiopterin. 4a-Hydroxytetrahydrobiopterin <=> Dihydrobiopterin + H2O (R04734, EC 4.2.1.96). Catalysed by 4a-hydroxytetrahydrobiopterin dehydratase: DO78_10.
- Tetrahydrobiopterin <=> 7,8-Dihydrobiopterin. Tetrahydrobiopterin + NADP+ <=> 7,8-Dihydrobiopterin + NADPH + H+ (R11765, EC 1.5.1.3). Catalysed by dihydrofolate reductase: DO78_1288.
- L-Ornithine <=> L-Proline. L-Ornithine <=> L-Proline + Ammonia (R00671, EC 4.3.1.12). Catalysed by ornithine cyclodeaminase: DO78_2721.
- Reduced FMN <=> Dimethylbenzimidazole. Reduced FMN + Oxygen <=> Dimethylbenzimidazole + D-Erythrose 4-phosphate + H2O (R09083, EC 1.13.11.79). Catalysed by 5,6-dimethylbenzimidazole synthase: bluB (DO78_2874).
- Reduced FMN <=> Prenylated FMNH2. Dimethylallyl phosphate + Reduced FMN <=> Prenylated FMNH2 + Orthophosphate (R11225, EC 2.5.1.129). Catalysed by flavin prenyltransferase: DO78_2197.
- 2-Hydroxyhepta-2,4-dienedioate <=> 2,4-Dihydroxyhept-2-enedioate. 2-Hydroxyhepta-2,4-dienedioate + H2O <=> 2,4-Dihydroxyhept-2-enedioate (R06897, EC 4.2.1.-). Catalysed by 2-oxo-hept-3-ene-1,7-dioate hydratase: DO78_2980.
- 2-Oxohept-3-enedioate <=> 2,4-Dihydroxyhept-2-enedioate. 2-Oxohept-3-enedioate + H2O <=> 2,4-Dihydroxyhept-2-enedioate (R04132, EC 4.2.1.-). Catalysed by 2-oxo-hept-3-ene-1,7-dioate hydratase: DO78_2980.
- S-(Hydroxymethyl)glutathione <=> S-Formylglutathione. S-(Hydroxymethyl)glutathione + NAD+ <=> S-Formylglutathione + NADH + H+ (R06983, EC 1.1.1.284). Catalysed by S-(hydroxymethyl)glutathione dehydrogenase / alcohol dehydrogenase: DO78_58.
- S-Formylglutathione <=> Formate. S-Formylglutathione + H2O <=> Formate + Glutathione (R00527, EC 3.1.2.12). Catalysed by S-formylglutathione hydrolase: fghA (DO78_54).
- Molybdoenzyme molybdenum cofactor <=> Guanylyl molybdenum cofactor. Molybdoenzyme molybdenum cofactor + GTP <=> Guanylyl molybdenum cofactor + Diphosphate (R11581, EC 2.7.7.77). Catalysed by molybdenum cofactor guanylyltransferase: DO78_864.
- 5-Oxoproline <=> L-Glutamate. ATP + 5-Oxoproline + 2 H2O <=> ADP + Orthophosphate + L-Glutamate (R00251, EC 3.5.2.9). Catalysed by 5-oxoprolinase (ATP-hydrolysing): DO78_2518.
